Cardiolipin Biosynthesis CL(18:3(6Z,9Z,12Z)/18:3(6Z,9Z,12Z)/18:3(6Z,9Z,12Z)/18:3(9Z,12Z,15Z)) (SMP0085418, PW086436)

Organism: Caenorhabditis elegans
Category: Metabolic

Summary
Cardiolipin (CL) is an important component of the inner mitochondrial membrane where it constitutes about 20% of the total lipid composition. It is essential for the optimal function of numerous enzymes that are involved in mitochondrial energy metabolism (Wikipedia). Cardiolipin biosynthesis occurs mainly in the mitochondria, but there also exists an alternative synthesis route for CDP-diacylglycerol that takes place in the endoplasmic reticulum. This second route may supplement this pathway. All membrane-localized enzymes are coloured dark green in the image. First, dihydroxyacetone phosphate (or glycerone phosphate) from glycolysis is used by the cytosolic enzyme glycerol-3-phosphate dehydrogenase [NAD(+)] to synthesize sn-glycerol 3-phosphate. Second, the mitochondrial outer membrane enzyme glycerol-3-phosphate acyltransferase esterifies an acyl-group to the sn-1 position of sn-glycerol 3-phosphate to form 1-acyl-sn-glycerol 3-phosphate (lysophosphatidic acid or LPA). Third, the enzyme 1-acyl-sn-glycerol-3-phosphate acyltransferase converts LPA into phosphatidic acid (PA or 1,2-diacyl-sn-glycerol 3-phosphate) by esterifying an acyl-group to the sn-2 position of the glycerol backbone. PA is then transferred to the inner mitochondrial membrane to continue cardiolipin synthesis. Fourth, magnesium-dependent phosphatidate cytidylyltransferase catalyzes the conversion of PA into CDP-diacylglycerol. Fifth, CDP-diacylglycerol--glycerol-3-phosphate 3-phosphatidyltransferase synthesizes phosphatidylglycerophosphate (PGP). Sixth, phosphatidylglycerophosphatase and protein-tyrosine phosphatase dephosphorylates PGP to form phosphatidylglycerol (PG). Last, cardiolipin synthase catalyzes the synthesis of cardiolipin by transferring a phosphatidyl group from a second CDP-diacylglycerol to PG.

Reactions and transport
1. NADH + Dihydroxyacetone phosphate + Hydrogen Ion => NAD + Glycerol 3-phosphate; catalyst: Glycerol-3-phosphate dehydrogenase [NAD(+)], cytoplasmic (gpdh-2)
2. gamma-Linolenoyl-CoA + Glycerol 3-phosphate => Coenzyme A + LPA(18:3(6Z,9Z,12Z)/0:0); catalyst: Probable glycerol-3-phosphate acyltransferase, mitochondrial (acl-6)
3. LPA(18:3(6Z,9Z,12Z)/0:0) + gamma-Linolenoyl-CoA => Coenzyme A + PA(18:3(6Z,9Z,12Z)/18:3(6Z,9Z,12Z)); catalyst: Putative 1-acyl-sn-glycerol-3-phosphate acyltransferase acl-1 (acl-1)
4. Transport: PA(18:3(6Z,9Z,12Z)/18:3(6Z,9Z,12Z)) [Mitochondrial Outer Membrane] => PA(18:3(6Z,9Z,12Z)/18:3(6Z,9Z,12Z)) [Mitochondrial Inner Membrane]
5. Cytidine triphosphate + PA(18:3(6Z,9Z,12Z)/18:3(6Z,9Z,12Z)) => CDP-DG(18:3(6Z,9Z,12Z)/18:3(6Z,9Z,12Z)) + Pyrophosphate; catalyst: Phosphatidate cytidylyltransferase (cdgs-1); EC 2.7.7.41
6. CDP-DG(18:3(6Z,9Z,12Z)/18:3(6Z,9Z,12Z)) + Glycerol 3-phosphate => Cytidine monophosphate + PGP(18:3(6Z,9Z,12Z)/18:3(6Z,9Z,12Z)); catalyst: CDP-diacylglycerol--glycerol-3-phosphate 3-phosphatidyltransferase (pgs-1); EC 2.7.8.5
7. Water + PGP(18:3(6Z,9Z,12Z)/18:3(6Z,9Z,12Z)) => PG(18:3(6Z,9Z,12Z)/18:3(6Z,9Z,12Z)) + Phosphate; catalyst: Uncharacterized protein (F13D11.3)
8. CDP-DG(18:3(6Z,9Z,12Z)/18:3(9Z,12Z,15Z)) + PG(18:3(6Z,9Z,12Z)/18:3(6Z,9Z,12Z)) => Cytidine monophosphate + CL(18:3(6Z,9Z,12Z)/18:3(6Z,9Z,12Z)/18:3(6Z,9Z,12Z)/18:3(9Z,12Z,15Z)); catalyst: Probable cardiolipin synthase (CMP-forming) (crls-1)

Linked pathways
Glycolysis via Dihydroxyacetone phosphate

Proteins
Probable glycerol-3-phosphate dehydrogenase 2 (gpdh-2, P34517); Probable cardiolipin synthase (CMP-forming) (crls-1, O01916); Uncharacterized protein (F13D11.3, Q19388); CDP-diacylglycerol--glycerol-3-phosphate 3-phosphatidyltransferase (pgs-1, Q9BL79); Phosphatidate cytidylyltransferase (cdgs-1, P53439); Putative 1-acyl-sn-glycerol-3-phosphate acyltransferase acl-1 (acl-1, Q93841); Probable glycerol-3-phosphate acyltransferase, mitochondrial (acl-6, Q22949)

Metabolites
CDP-DG(18:3(6Z,9Z,12Z)/18:3(6Z,9Z,12Z)); CDP-DG(18:3(6Z,9Z,12Z)/18:3(9Z,12Z,15Z)); CL(18:3(6Z,9Z,12Z)/18:3(6Z,9Z,12Z)/18:3(6Z,9Z,12Z)/18:3(9Z,12Z,15Z)); Coenzyme A; Cytidine monophosphate; Cytidine triphosphate; Dihydroxyacetone phosphate; Glycerol 3-phosphate; Hydrogen Ion; LPA(18:3(6Z,9Z,12Z)/0:0); NAD; NADH; PA(18:3(6Z,9Z,12Z)/18:3(6Z,9Z,12Z)); PG(18:3(6Z,9Z,12Z)/18:3(6Z,9Z,12Z)); PGP(18:3(6Z,9Z,12Z)/18:3(6Z,9Z,12Z)); Phosphate; Pyrophosphate; Water; gamma-Linolenoyl-CoA

References
PMID 22409430, PMID 28978773, PMID 26121959